# Vitamin B6 metabolism - Stenotrophomonas sp. 169
KEGG pathway steq00750
Organism: Stenotrophomonas sp. 169 (Prokaryotes > Bacteria > other Gammaproteobacteria > Stenotrophomonas)
Derived from the reference map by orthology, which does not show that the pathway is active here.
Only part of this genome's gene assignments is listed here.
Class: Metabolism > Metabolism of cofactors and vitamins

Pyridoxal phosphate biosynthesis, erythrose-4P => pyridoxal-P (module M00124, partly present)
Step 1: D-Erythrose 4-phosphate <=> 4-Phospho-D-erythronate. Reaction R01825.
Step 2: 4-Phospho-D-erythronate <=> 2-Oxo-3-hydroxy-4-phosphobutanoate. Reaction R04210.
Step 3: 2-Oxo-3-hydroxy-4-phosphobutanoate <=> O-Phospho-4-hydroxy-L-threonine. O-Phospho-4-hydroxy-L-threonine + 2-Oxoglutarate <=> 2-Oxo-3-hydroxy-4-phosphobutanoate + L-Glutamate (R05085, EC 2.6.1.52). Catalysed by phosphoserine aminotransferase: serC (ICJ04_07915).
Step 4: O-Phospho-4-hydroxy-L-threonine => 2-Amino-3-oxo-4-phosphonooxybutyrate. O-Phospho-4-hydroxy-L-threonine + NAD+ <=> 2-Amino-3-oxo-4-phosphonooxybutyrate + NADH + H+ (R05681, EC 1.1.1.262). Catalysed by 4-hydroxythreonine-4-phosphate dehydrogenase: pdxA (ICJ04_15290).
Step 5: 2-Amino-3-oxo-4-phosphonooxybutyrate => 3-Amino-2-oxopropyl phosphate. 2-Amino-3-oxo-4-phosphonooxybutyrate <=> 3-Amino-2-oxopropyl phosphate + CO2 (R07406, EC 1.1.1.262). Catalysed by 4-hydroxythreonine-4-phosphate dehydrogenase: pdxA.
Step 6: 3-Amino-2-oxopropyl phosphate => Pyridoxine phosphate. 3-Amino-2-oxopropyl phosphate + 1-Deoxy-D-xylulose 5-phosphate <=> Pyridoxine phosphate + Orthophosphate + 2 H2O (R05838, EC 2.6.99.2). Catalysed by pyridoxine 5-phosphate synthase: ICJ04_00065.
Step 7: Pyridoxine phosphate => Pyridoxal phosphate. Pyridoxine phosphate + Oxygen <=> Hydrogen peroxide + Pyridoxal phosphate (R00278, EC 1.4.3.5). Catalysed by pyridoxamine 5'-phosphate oxidase: pdxH (ICJ04_13015).

Further reactions
- O-Phospho-4-hydroxy-L-threonine => 4-Hydroxy-L-threonine. O-Phospho-4-hydroxy-L-threonine + H2O <=> 4-Hydroxy-L-threonine + Orthophosphate (R05086, EC 4.2.3.1). Catalysed by threonine synthase: thrC (ICJ04_10455).
- Pyridoxal => Pyridoxal phosphate. ATP + Pyridoxal <=> ADP + Pyridoxal phosphate (R00174, EC 2.7.1.35). Catalysed by pyridoxine kinase: pdxY (ICJ04_11085).
- Pyridoxine <=> Pyridoxal. Pyridoxine + Oxygen <=> Pyridoxal + Hydrogen peroxide (R01711, EC 1.4.3.5). Catalysed by pyridoxamine 5'-phosphate oxidase: pdxH.
- Pyridoxine => Pyridoxine phosphate. ATP + Pyridoxine <=> ADP + Pyridoxine phosphate (R01909, EC 2.7.1.35). Catalysed by pyridoxine kinase: pdxY.
- Pyridoxamine phosphate => Pyridoxal phosphate. Pyridoxamine phosphate + H2O + Oxygen <=> Pyridoxal phosphate + Ammonia + Hydrogen peroxide (R00277, EC 1.4.3.5). Catalysed by pyridoxamine 5'-phosphate oxidase: pdxH.
- Pyridoxamine <=> Pyridoxal. Pyridoxamine + H2O + Oxygen <=> Pyridoxal + Ammonia + Hydrogen peroxide (R01710, EC 1.4.3.5). Catalysed by pyridoxamine 5'-phosphate oxidase: pdxH.
- Pyridoxamine => Pyridoxamine phosphate. ATP + Pyridoxamine <=> ADP + Pyridoxamine phosphate (R02493, EC 2.7.1.35). Catalysed by pyridoxine kinase: pdxY.
